One subsystem of Nmeningitidis (ParkinsonLab/Architect), a genome-scale metabolic model of an organism or community that the file does not name: 7 reactions and 3 genes.

1. (5-glutamyl)-peptide:amino-acid 5-glutamyltransferase, EC 2.3.2.2
   3-Cyano-L-alanine; L-3-Cyanoalanine; L-beta-Cyanoalanine + L-Glutamate; L-Glutamic acid; L-Glutaminic acid; Glutamate ⇌ gamma-Glutamyl-beta-cyanoalanine + H2O; Water  (cytosol)
   Genes: AAF41454_pep_chromosome_ASM880v1_Chromosome_1075994_1077814__1_gene_NMB1057_transcript_AAF41454_gene_biotype_protein_coding_transcript_biotype_protein_coding_gene_symbol_ggt_description_gamma_glutamyltranspeptidase

2. L-asparagine amidohydrolase, EC 3.5.1.1
   L-Asparagine; 2-Aminosuccinamic acid + H2O; Water ⇌ L-Aspartate; L-Aspartic acid; 2-Aminosuccinic acid; L-Asp + Ammonia; NH3  (cytosol)
   Genes: AAF42036_pep_chromosome_ASM880v1_Chromosome_1765088_1766089__1_gene_NMB1688_transcript_AAF42036_gene_biotype_protein_coding_transcript_biotype_protein_coding_gene_symbol_ansA_description_L_asparaginase_I

3. 5,10-Methylenetetrahydrofolate:glycine hydroxymethyltransferase, EC 2.1.2.1
   5,10-Methylenetetrahydrofolate; (6R)-5,10-Methylenetetrahydrofolate; 5,10-Methylene-THF + Glycine; Aminoacetic acid; Gly + H2O; Water ⇌ Tetrahydrofolate; 5,6,7,8-Tetrahydrofolate; Tetrahydrofolic acid; THF; (6S)-Tetrahydrofolate; (6S)-Tetrahydrofolic acid; (6S)-THFA + L-Serine; L-2-Amino-3-hydroxypropionic acid; L-3-Hydroxy-alanine; Serine  (cytosol)
   Genes: AAF41452_pep_chromosome_ASM880v1_Chromosome_1074262_1075512__1_gene_NMB1055_transcript_AAF41452_gene_biotype_protein_coding_transcript_biotype_protein_coding_gene_symbol_glyA_description_serine_hydroxymethyltransferase

4. gamma-glutamyl-beta-aminopropiononitrile amidohydrolase, EC 2.3.2.2
   3-Aminopropiononitrile; beta-Aminopropionitrile + L-Glutamate; L-Glutamic acid; L-Glutaminic acid; Glutamate ⇌ gamma-Glutamyl-beta-aminopropiononitrile; gamma-Glutamyl-3-aminopropiononitrile + H2O; Water  (cytosol)
   Genes: AAF41454_pep_chromosome_ASM880v1_Chromosome_1075994_1077814__1_gene_NMB1057_transcript_AAF41454_gene_biotype_protein_coding_transcript_biotype_protein_coding_gene_symbol_ggt_description_gamma_glutamyltranspeptidase

5. R10030
   (E)-2-Methylbutanal oxime ⇌ (Z)-2-Methylbutanal oxime  (cytosol)

6. 2-methylpropanal-oxime cis-trans isomerase
   (E)-2-Methylpropanal oxime; (E)-Isobutyraldehyde oxime; (E)-Isobutanal oxime ⇌ (Z)-2-Methylpropanal oxime  (cytosol)

7. R10041
   (E)-Phenylacetaldoxime; (E)-Phenylacetaldehyde oxime ⇌ (Z)-Phenylacetaldehyde oxime; Z-Phenylacetaldoxime  (cytosol)

Genes: AAF42036_pep_chromosome_ASM880v1_Chromosome_1765088_1766089__1_gene_NMB1688_transcript_AAF42036_gene_biotype_protein_coding_transcript_biotype_protein_coding_gene_symbol_ansA_description_L_asparaginase_I, AAF41452_pep_chromosome_ASM880v1_Chromosome_1074262_1075512__1_gene_NMB1055_transcript_AAF41452_gene_biotype_protein_coding_transcript_biotype_protein_coding_gene_symbol_glyA_description_serine_hydroxymethyltransferase, AAF41454_pep_chromosome_ASM880v1_Chromosome_1075994_1077814__1_gene_NMB1057_transcript_AAF41454_gene_biotype_protein_coding_transcript_biotype_protein_coding_gene_symbol_ggt_description_gamma_glutamyltranspeptidase

Subsystem: Cyanoamino acid metabolism